Methionine and cysteine metabolism in Helicobacter pylori Hp H 19
Subsystem of AGORA2 Helicobacter pylori Hp H 19, a genome-scale metabolic model of Helicobacter pylori Hp H 19, version 2.01. It holds 14 reactions and 13 genes.
Reactions are grouped by the subsystem they have in other AGORA2 strains.

1. 3-Mercaptopyruvate Sulfurtransferase (MCPST), EC 2.8.1.2
   hydrogen cyanide + 3-mercaptopyruvate => H+ + Pyruvate + thiocyanate  (cytoplasm)
   Genes: WP_001155627.1 or WP_000376944.1 or AYS47_RS07715

2. L-methionine-S-oxide reductase, reversible (METSOXR1r), EC 1.8.4.13, 1.8.4.14
   L-Methionine Sulfoxide + Reduced thioredoxin <=> H2O + L-methionine + Oxidized thioredoxin  (cytoplasm)
   Genes: AYS47_RS02105

3. Methionine Adenosyltransferase (METAT), EC 2.5.1.6
   ATP + H2O + L-methionine => S-Adenosyl-L-methionine + phosphate + Diphosphate  (cytoplasm)
   Genes: AYS47_RS01960

4. S-adenosyl-L-methionine:S-adenosyl-L-methionine 3-amino-3-carboxypropyltransferase (AMTH3A3CPT)
   3 S-Adenosyl-L-methionine <=> 3 5-Methylthioadenosine + 4 H+ + Nicotianamine  (cytoplasm)
   Genes: WP_001892710.1

5. 5-MethyltetrahydrofolateL-homocysteine S-methyltransferase (METSr), EC 2.1.1.13
   5-Methyltetrahydrofolate + L-homocysteine <=> H+ + L-methionine + 5,6,7,8-Tetrahydrofolate  (cytoplasm)
   Genes: WP_000852779.1

6. cysteine synthase (Thiosulfate) (CYSS3r), EC 2.5.1.47
   O-Acetyl-L-serine + Reduced thioredoxin + thiosulfate(2-) <=> Acetate + L-cysteine + H+ + Sulfite + Oxidized thioredoxin  (cytoplasm)
   Genes: WP_001892710.1

7. Cysteine Desulfhydrase (CYSDS), EC 4.4.1.1
   L-cysteine + H2O => Hydrogen sulfide + Ammonium + Pyruvate  (cytoplasm)
   Genes: AYS47_RS01545 or WP_001242869.1

8. cysteine synthase (CYSS), EC 2.5.1.47
   O-Acetyl-L-serine + Hydrogen sulfide => Acetate + L-cysteine + H+  (cytoplasm)
   Genes: 992066.3.326_8.peg

9. 3-Mercaptopyruvate:Cyanide Sulfurtransferase (HMR_6515), EC 2.8.1.2
   3-mercaptopyruvate + Sulfite => Pyruvate + thiosulfate(2-)  (cytoplasm)
   Genes: WP_001155627.1 or WP_000376944.1 or AYS47_RS07715

10. S-ribosylhomocysteine cleavage enzyme (RHCCE), EC 4.4.1.21
   S-Ribosyl-L-homocysteine => 4,5-dihydroxy-2,3-pentanedione + L-homocysteine  (cytoplasm)
   Genes: AYS47_RS01540

11. Cystathionine Beta-Synthase (CYSTS), EC 4.2.1.22
   L-homocysteine + L-serine => L-cystathionine + H2O  (cytoplasm)
   Genes: 992066.3.326_8.peg

12. Cystathionine G-Lyase (CYSTGL), EC 4.4.1.1
   L-cystathionine + H2O => 2-Oxobutanoate + L-cysteine + Ammonium  (cytoplasm)
   Genes: AYS47_RS01545

13. Serine acetyltransferase (EC 2.3.1.30) (SERATi)
   Acetyl-CoA + L-serine => O-Acetyl-L-serine + CoA  (cytoplasm)
   Genes: 992066.3.1443_1.peg

14. L-Serine Ammonia-Lyase Ec:4.3.1.17 (r0060)
   L-serine => Ammonium + Pyruvate  (cytoplasm)
   Genes: AYS47_RS01655 and AYS47_RS01655